One subsystem of KBase model GCF_000250675.2, a genome-scale metabolic model of Nocardia brasiliensis ATCC 700358: 6 reactions and 5 genes.
The model file names no subsystems; reactions are grouped by the subsystem or pathway that their identifiers have in BiGG, VMH, KEGG or MetaCyc, so a group may be only a fragment of its pathway.

- ATP + Toxopyrimidine <-> ADP + H+ + 4-Amino-5-phosphomethyl-2-methylpyrimidine in the cytosol. ATP:4-amino-5-hydroxymethyl-2-methylpyrimidine 5-phosphotransferase (EC 2.7.1.49), encoded by O3I_RS40030.
- ATP + H+ + 4-Amino-5-phosphomethyl-2-methylpyrimidine <-> ADP + 4-Amino-2-methyl-5-diphosphomethylpyrimidine in the cytosol. ATP:4-amino-2-methyl-5-phosphomethylpyrimidine phosphotransferase (EC 2.7.4.7), encoded by O3I_RS40030.
- 4-Methyl-5--2-phosphoethyl-thiazole + 4-Amino-2-methyl-5-diphosphomethylpyrimidine <-> PPi + Thiamine phosphate in the cytosol. 2-methyl-4-amino-5-hydroxymethylpyrimidine-diphosphate:4-methyl-5-(2-phosphoethyl)-thiazole 2-methyl-4-aminopyridine-5-methenyltransferase (EC 2.5.1.3), encoded by O3I_RS40140.
- ATP + H+ + Thiamine phosphate <-> ADP + TPP in the cytosol. ATP:thiamin-phosphate phosphotransferase (EC 2.7.4.16), encoded by O3I_RS31775.
- Glycine -> 3 H+ + Iminoglycine in the cytosol. glycine oxidase (EC 1.4.3.19), encoded by O3I_RS40135.
- Pyruvate + H+ + Glyceraldehyde3-phosphate -> CO2 + 1-deoxy-D-xylulose5-phosphate in the cytosol. 1-Deoxy-D-xylulose-5-phosphate pyruvate-lyase (carboxylating) (EC 2.2.1.7), encoded by O3I_RS29525.

Genes: O3I_RS40140, O3I_RS40030, O3I_RS40135, O3I_RS29525, O3I_RS31775

Subsystem: Thiamine metabolism